A KEGG organism pathway
Organism: Sugiyamaella lignohabitans (Eukaryotes > Fungi > Ascomycetes > Dipodascomycetes)
Derived from the reference map by orthology, which does not show that the pathway is active here.

Reaction sequence 1:
1) Glycine => 5-Aminolevulinate. Succinyl-CoA + Glycine <=> 5-Aminolevulinate + CoA + CO2 (R00830, EC 2.3.1.37). Catalysed by 5-aminolevulinate synthase: HEM1 (AWJ20_1310).
2) 5-Aminolevulinate => Porphobilinogen. 2 5-Aminolevulinate <=> Porphobilinogen + 2 H2O (R00036, EC 4.2.1.24). Catalysed by porphobilinogen synthase: HEM2 (AWJ20_680).
3) Porphobilinogen => Hydroxymethylbilane. 4 Porphobilinogen + H2O <=> Hydroxymethylbilane + 4 Ammonia (R00084, EC 2.5.1.61). Catalysed by hydroxymethylbilane synthase: HEM3 (AWJ20_735).
4) Hydroxymethylbilane => Uroporphyrinogen III. Hydroxymethylbilane <=> Uroporphyrinogen III + H2O (R03165, EC 4.2.1.75). Catalysed by uroporphyrinogen-III synthase: HEM4 (AWJ20_3605).
5) Uroporphyrinogen III => Coproporphyrinogen III. Uroporphyrinogen III <=> Coproporphyrinogen III + 4 CO2 (R03197, EC 4.1.1.37). Catalysed by uroporphyrinogen decarboxylase: HEM12 (AWJ20_2704).
6) Coproporphyrinogen III => Protoporphyrinogen IX. Coproporphyrinogen III + Oxygen <=> Protoporphyrinogen IX + 2 CO2 + 2 H2O (R03220, EC 1.3.3.3). Catalysed by coproporphyrinogen III oxidase: HEM13 (AWJ20_5021).
7) Protoporphyrinogen IX => Protoporphyrin. Protoporphyrinogen IX + 3 Oxygen <=> Protoporphyrin + 3 Hydrogen peroxide (R03222, EC 1.3.3.4). Catalysed by protoporphyrinogen/coproporphyrinogen III oxidase: HEM14 (AWJ20_1714).
8) Protoporphyrin => Heme. Protoporphyrin + Fe2+ <=> Heme + 2 H+ (R00310, EC 4.98.1.1). Catalysed by protoporphyrin/coproporphyrin ferrochelatase: HEM15 (AWJ20_2559).

Reaction sequence 2 (genes listed for only part of it):
1) 4-Hydroxybenzoate + all-trans-Polyprenyl diphosphate => 4-Hydroxy-3-polyprenylbenzoate. all-trans-Polyprenyl diphosphate + 4-Hydroxybenzoate <=> 4-Hydroxy-3-polyprenylbenzoate + Diphosphate (R05000, EC 2.5.1.39). Catalysed by 4-hydroxybenzoate polyprenyltransferase: COQ2 (AWJ20_2582).
2) 4-Hydroxy-3-polyprenylbenzoate => 3,4-Dihydroxy-5-polyprenylbenzoate. 4-Hydroxy-3-polyprenylbenzoate + 2 Reduced [2Fe-2S] ferredoxin + Oxygen + 2 H+ <=> 3,4-Dihydroxy-5-polyprenylbenzoate + 2 Oxidized [2Fe-2S] ferredoxin + H2O (R08770, EC 1.14.15.45). Catalysed by 4-hydroxy-3-polyprenylbenzoate 5-hydroxylase / 2-methoxy-6-polyprenylphenol 4-hydroxylase: COQ6 (AWJ20_3931).
3) 3,4-Dihydroxy-5-polyprenylbenzoate => 3-Methoxy-4-hydroxy-5-polyprenylbenzoate. 3,4-Dihydroxy-5-polyprenylbenzoate + S-Adenosyl-L-methionine <=> 3-Methoxy-4-hydroxy-5-polyprenylbenzoate + S-Adenosyl-L-homocysteine (R08771, EC 2.1.1.114). Catalysed by polyprenyldihydroxybenzoate methyltransferase / 3-demethylubiquinol 3-O-methyltransferase: COQ3 (AWJ20_5240).
4) 3-Methoxy-4-hydroxy-5-polyprenylbenzoate => 2-Polyprenyl-6-methoxyphenol. 3-Methoxy-4-hydroxy-5-polyprenylbenzoate <=> 2-Polyprenyl-6-methoxyphenol + CO2 (R08772, EC 4.1.1.130). Catalysed by 4-hydroxy-3-methoxy-5-polyprenylbenzoate decarboxylase: COQ4 (AWJ20_4391).
5) 2-Polyprenyl-6-methoxyphenol => 2-Methoxy-6-all-trans-polyprenyl-1,4-benzoquinol. 2-Polyprenyl-6-methoxyphenol + 2 Reduced [2Fe-2S] ferredoxin + Oxygen + 2 H+ <=> 2-Methoxy-6-all-trans-polyprenyl-1,4-benzoquinol + 2 Oxidized [2Fe-2S] ferredoxin + H2O (R13426, EC 1.14.15.46). Catalysed by 4-hydroxy-3-polyprenylbenzoate 5-hydroxylase / 2-methoxy-6-polyprenylphenol 4-hydroxylase: COQ6.
6) 2-Methoxy-6-all-trans-polyprenyl-1,4-benzoquinol => 5-Methoxy-2-methyl-3-(all-trans-polyprenyl)benzene-1,4-diol. S-Adenosyl-L-methionine + 2-Methoxy-6-all-trans-polyprenyl-1,4-benzoquinol <=> S-Adenosyl-L-homocysteine + 5-Methoxy-2-methyl-3-(all-trans-polyprenyl)benzene-1,4-diol (R09737, EC 2.1.1.201). Catalysed by 2-methoxy-6-polyprenyl-1,4-benzoquinol methylase: COQ5 (AWJ20_1986).
7) 5-Methoxy-2-methyl-3-(all-trans-polyprenyl)benzene-1,4-diol => 2-Polyprenyl-3-methyl-6-methoxy-1,4-benzoquinone. Reaction R13456. No gene is listed for this step.
8) 2-Polyprenyl-3-methyl-6-methoxy-1,4-benzoquinone => 2-Polyprenyl-3-methyl-5-hydroxy-6-methoxy-1,4-benzoquinone. 2-Polyprenyl-3-methyl-6-methoxy-1,4-benzoquinone + NADH + Oxygen <=> 2-Polyprenyl-3-methyl-5-hydroxy-6-methoxy-1,4-benzoquinone + NAD+ + H2O (R13408, EC 1.14.13.253). Catalysed by 3-demethoxyubiquinone 3-hydroxylase (NADH): CAT5 (AWJ20_149).
9) 2-Polyprenyl-3-methyl-5-hydroxy-6-methoxy-1,4-benzoquinone => Ubiquinone. 2-Polyprenyl-3-methyl-5-hydroxy-6-methoxy-1,4-benzoquinone + S-Adenosyl-L-methionine <=> Ubiquinone + S-Adenosyl-L-homocysteine (R08781, EC 2.1.1.64). Catalysed by polyprenyldihydroxybenzoate methyltransferase / 3-demethylubiquinol 3-O-methyltransferase: COQ3.

Reaction sequence 3:
1) L-Glutamine => Carbamoyl phosphate. 2 ATP + L-Glutamine + HCO3- + H2O <=> 2 ADP + Orthophosphate + L-Glutamate + Carbamoyl phosphate (R00575, EC 6.3.5.5). Catalysed by carbamoyl-phosphate synthase large subunit: CPA2 (AWJ20_3041); carbamoyl-phosphate synthase small subunit: CPA1 (AWJ20_2221); carbamoyl-phosphate synthase / aspartate carbamoyltransferase: URA2 (AWJ20_2038).
2) Carbamoyl phosphate => N-Carbamoyl-L-aspartate. Carbamoyl phosphate + L-Aspartate <=> Orthophosphate + N-Carbamoyl-L-aspartate (R01397, EC 2.1.3.2). Catalysed by carbamoyl-phosphate synthase / aspartate carbamoyltransferase: URA2.
3) N-Carbamoyl-L-aspartate => (S)-Dihydroorotate. (S)-Dihydroorotate + H2O <=> N-Carbamoyl-L-aspartate (R01993, EC 3.5.2.3). Catalysed by dihydroorotase: URA4 (AWJ20_1208).
4) (S)-Dihydroorotate => Orotate. (S)-Dihydroorotate + Quinone <=> Orotate + Hydroquinone (R01868, EC 1.3.5.2). Catalysed by dihydroorotate dehydrogenase: AWJ20_3415.
5) Orotate + 5-Phospho-alpha-D-ribose 1-diphosphate => Orotidine 5'-phosphate. Orotidine 5'-phosphate + Diphosphate <=> Orotate + 5-Phospho-alpha-D-ribose 1-diphosphate (R01870, EC 2.4.2.10). Catalysed by orotate phosphoribosyltransferase: URA5 (AWJ20_4365).
6) Orotidine 5'-phosphate => UMP. Orotidine 5'-phosphate <=> UMP + CO2 (R00965, EC 4.1.1.23). Catalysed by orotidine-5'-phosphate decarboxylase: URA3 (AWJ20_3851).

Reaction sequence 4:
1) Tetrahydrofolate => 5,10-Methylenetetrahydrofolate. 5,10-Methylenetetrahydrofolate + Glycine + H2O <=> Tetrahydrofolate + L-Serine (R00945, EC 2.1.2.1). Catalysed by glycine hydroxymethyltransferase: SHM1 (AWJ20_4267), SHM2 (AWJ20_4628).
2) 5,10-Methylenetetrahydrofolate <=> 5,10-Methenyltetrahydrofolate. 5,10-Methylenetetrahydrofolate + NADP+ <=> 5,10-Methenyltetrahydrofolate + NADPH (R01220, EC 1.5.1.5). Catalysed by methylenetetrahydrofolate dehydrogenase (NADP+) / methenyltetrahydrofolate cyclohydrolase / formyltetrahydrofolate synthetase: MIS1 (AWJ20_1713), MIS1 (AWJ20_943).
3) 5,10-Methenyltetrahydrofolate <=> 10-Formyltetrahydrofolate. 5,10-Methenyltetrahydrofolate + H2O <=> 10-Formyltetrahydrofolate + H+ (R01655, EC 3.5.4.9). Catalysed by methylenetetrahydrofolate dehydrogenase (NADP+) / methenyltetrahydrofolate cyclohydrolase / formyltetrahydrofolate synthetase: MIS1.
4) 10-Formyltetrahydrofolate => Tetrahydrofolate. Tetrahydrofolate + Formate + ATP <=> ADP + Orthophosphate + 10-Formyltetrahydrofolate (R00943, EC 6.3.4.3). Catalysed by methylenetetrahydrofolate dehydrogenase (NADP+) / methenyltetrahydrofolate cyclohydrolase / formyltetrahydrofolate synthetase: MIS1.

Reaction sequence 5:
1) L-Glutamate => gamma-L-Glutamyl-L-cysteine. ATP + L-Glutamate + L-Cysteine <=> ADP + Orthophosphate + gamma-L-Glutamyl-L-cysteine (R00894, EC 6.3.2.2). Catalysed by glutamate---cysteine ligase catalytic subunit: GSH1 (AWJ20_2097); glutamate---cysteine ligase regulatory subunit: AWJ20_3846.
2) gamma-L-Glutamyl-L-cysteine => Glutathione. ATP + gamma-L-Glutamyl-L-cysteine + Glycine <=> ADP + Orthophosphate + Glutathione (R00497, EC 6.3.2.3). Catalysed by glutathione synthase: GSH2 (AWJ20_3115).

Reaction sequence 6:
1) Octanoyl-CoA => [Lipoyl-carrier protein E2]-N6-octanoyl-L-lysine. Octanoyl-CoA + Lipoyl-carrier protein E2 <=> [Lipoyl-carrier protein E2]-N6-octanoyl-L-lysine + CoA (R12431, EC 2.3.1.-). Catalysed by octanoyl-CoA:protein transferase: AIM22 (AWJ20_3308).
2) [Lipoyl-carrier protein E2]-N6-octanoyl-L-lysine => Enzyme N6-(dihydrolipoyl)lysine. [Lipoyl-carrier protein E2]-N6-octanoyl-L-lysine + [Fe-S] cluster scaffold protein carrying a [4Fe-4S]2+ cluster + 2 S-Adenosyl-L-methionine + 2 Reduced [2Fe-2S] ferredoxin + 8 H+ <=> Enzyme N6-(dihydrolipoyl)lysine + [Fe-S] cluster scaffold protein + 2 Hydrogen sulfide + 4 Fe2+ + 2 L-Methionine + 2 5'-Deoxyadenosine + 2 Oxidized [2Fe-2S] ferredoxin (R12423, EC 2.8.1.8). Catalysed by lipoyl synthase: LIP5 (AWJ20_4673).

Reaction sequence 7 (genes listed for only part of it):
1) GTP => Formamidopyrimidine nucleoside triphosphate. GTP + H2O <=> Formamidopyrimidine nucleoside triphosphate (R00428, EC 3.5.4.16). Catalysed by GTP cyclohydrolase IA: FOL2 (AWJ20_4796).
2) Formamidopyrimidine nucleoside triphosphate => 2,5-Diaminopyrimidine nucleoside triphosphate. Formamidopyrimidine nucleoside triphosphate + H2O <=> 2,5-Diaminopyrimidine nucleoside triphosphate + Formate (R05046, EC 3.5.4.16). Catalysed by GTP cyclohydrolase IA: FOL2.
3) 2,5-Diaminopyrimidine nucleoside triphosphate <=> 2,5-Diamino-6-(5'-triphosphoryl-3',4'-trihydroxy-2'-oxopentyl)-amino-4-oxopyrimidine (R05048, EC 3.5.4.16). Catalysed by GTP cyclohydrolase IA: FOL2.
4) 2,5-Diamino-6-(5'-triphosphoryl-3',4'-trihydroxy-2'-oxopentyl)-amino-4-oxopyrimidine => 7,8-Dihydroneopterin 3'-triphosphate. 7,8-Dihydroneopterin 3'-triphosphate + H2O <=> 2,5-Diamino-6-(5'-triphosphoryl-3',4'-trihydroxy-2'-oxopentyl)-amino-4-oxopyrimidine (R04639, EC 3.5.4.16). Catalysed by GTP cyclohydrolase IA: FOL2.
5) 7,8-Dihydroneopterin 3'-triphosphate => Dihydroneopterin phosphate. Reaction R04638. No gene is listed for this step.
6) Dihydroneopterin phosphate => 7,8-Dihydroneopterin. Reaction R04621. No gene is listed for this step.
Alternative to steps 5-6: 7,8-Dihydroneopterin 3'-triphosphate => 7,8-Dihydroneopterin. 7,8-Dihydroneopterin 3'-triphosphate + 3 H2O <=> 7,8-Dihydroneopterin + 3 Orthophosphate (R04620, EC 3.1.3.1). Catalysed by alkaline phosphatase: PHO8 (AWJ20_3918).
7) 7,8-Dihydroneopterin => 6-(Hydroxymethyl)-7,8-dihydropterin. 7,8-Dihydroneopterin <=> Glycolaldehyde + 6-(Hydroxymethyl)-7,8-dihydropterin (R03504, EC 4.1.2.25). Catalysed by dihydroneopterin aldolase / 2-amino-4-hydroxy-6-hydroxymethyldihydropteridine diphosphokinase / dihydropteroate synthase: FOL1 (AWJ20_43).
8) 6-(Hydroxymethyl)-7,8-dihydropterin => 6-Hydroxymethyl-7,8-dihydropterin diphosphate. ATP + 6-(Hydroxymethyl)-7,8-dihydropterin <=> AMP + 6-Hydroxymethyl-7,8-dihydropterin diphosphate (R03503, EC 2.7.6.3). Catalysed by dihydroneopterin aldolase / 2-amino-4-hydroxy-6-hydroxymethyldihydropteridine diphosphokinase / dihydropteroate synthase: FOL1.
9) From the product of step 7: 6-(Hydroxymethyl)-7,8-dihydropterin => Dihydropteroate. 6-(Hydroxymethyl)-7,8-dihydropterin + 4-Aminobenzoate <=> Dihydropteroate + H2O (R03066, EC 2.5.1.15). Catalysed by dihydroneopterin aldolase / 2-amino-4-hydroxy-6-hydroxymethyldihydropteridine diphosphokinase / dihydropteroate synthase: FOL1.
10) From the product of step 8: 6-Hydroxymethyl-7,8-dihydropterin diphosphate => Dihydropteroate. 6-Hydroxymethyl-7,8-dihydropterin diphosphate + 4-Aminobenzoate <=> Diphosphate + Dihydropteroate (R03067, EC 2.5.1.15). Catalysed by dihydroneopterin aldolase / 2-amino-4-hydroxy-6-hydroxymethyldihydropteridine diphosphokinase / dihydropteroate synthase: FOL1.
11) Dihydropteroate => Dihydrofolate. ATP + Dihydropteroate + L-Glutamate <=> ADP + Orthophosphate + Dihydrofolate (R02237, EC 6.3.2.12, 6.3.2.17). Catalysed by folylpolyglutamate synthase: MET7 (AWJ20_26); dihydrofolate synthase: FOL3 (AWJ20_4428).
12) Dihydrofolate <=> Tetrahydrofolate. Tetrahydrofolate + NAD+ <=> Dihydrofolate + NADH + H+ (R00936, EC 1.5.1.3). Catalysed by dihydrofolate reductase: DFR1 (AWJ20_3172). Alternatively: Tetrahydrofolate + NADP+ <=> Dihydrofolate + NADPH + H+ (R00939, EC 1.5.1.3). Catalysed by dihydrofolate reductase: DFR1.

Reaction sequence 8 (genes listed for only part of it):
1) GTP => 2,5-Diamino-6-(5-phospho-D-ribosylamino)pyrimidin-4(3H)-one. GTP + 4 H2O <=> Formate + 2,5-Diamino-6-(5-phospho-D-ribosylamino)pyrimidin-4(3H)-one + 2 Orthophosphate (R00425, EC 3.5.4.25). Catalysed by GTP cyclohydrolase II: RIB1 (AWJ20_4412).
2) 2,5-Diamino-6-(5-phospho-D-ribosylamino)pyrimidin-4(3H)-one => 2,5-Diamino-6-(5-phospho-D-ribitylamino)pyrimidin-4(3H)-one. 2,5-Diamino-6-(5-phospho-D-ribosylamino)pyrimidin-4(3H)-one + NADH + H+ <=> 2,5-Diamino-6-(5-phospho-D-ribitylamino)pyrimidin-4(3H)-one + NAD+ (R09375, EC 1.1.1.302). Catalysed by 2,5-diamino-6-(ribosylamino)-4(3H)-pyrimidinone 5'-phosphate reductase: RIB7 (AWJ20_3203). Alternatively: 2,5-Diamino-6-(5-phospho-D-ribosylamino)pyrimidin-4(3H)-one + NADPH + H+ <=> 2,5-Diamino-6-(5-phospho-D-ribitylamino)pyrimidin-4(3H)-one + NADP+ (R09376, EC 1.1.1.302). Catalysed by 2,5-diamino-6-(ribosylamino)-4(3H)-pyrimidinone 5'-phosphate reductase: RIB7.
3) 2,5-Diamino-6-(5-phospho-D-ribitylamino)pyrimidin-4(3H)-one => 5-Amino-6-(5'-phospho-D-ribitylamino)uracil. 2,5-Diamino-6-(5-phospho-D-ribitylamino)pyrimidin-4(3H)-one + H2O <=> 5-Amino-6-(5'-phospho-D-ribitylamino)uracil + Ammonia (R09377). Catalysed by tRNA pseudouridine32 synthase / 2,5-diamino-6-(5-phospho-D-ribitylamino)-pyrimidin-4(3H)-one deaminase: RIB2 (AWJ20_700).
4) 5-Amino-6-(5'-phospho-D-ribitylamino)uracil => 5-Amino-6-(1-D-ribitylamino)uracil. Reaction R07280. No gene is listed for this step.
5) New starting compound: D-Ribulose 5-phosphate => L-3,4-Dihydroxybutan-2-one 4-phosphate. D-Ribulose 5-phosphate <=> L-3,4-Dihydroxybutan-2-one 4-phosphate + Formate (R07281, EC 4.1.99.12). Catalysed by 3,4-dihydroxy 2-butanone 4-phosphate synthase: RIB3 (AWJ20_1757).
6) 5-Amino-6-(1-D-ribitylamino)uracil + L-3,4-Dihydroxybutan-2-one 4-phosphate => 6,7-Dimethyl-8-(D-ribityl)lumazine. Reaction R04457. No gene is listed for this step.
7) 6,7-Dimethyl-8-(D-ribityl)lumazine => Riboflavin. 2 6,7-Dimethyl-8-(D-ribityl)lumazine <=> Riboflavin + 5-Amino-6-(1-D-ribitylamino)uracil (R00066, EC 2.5.1.9). Catalysed by riboflavin synthase: RIB5 (AWJ20_445).
8) Riboflavin => FMN. ATP + Riboflavin <=> ADP + FMN (R00549, EC 2.7.1.26). Catalysed by riboflavin kinase: FMN1 (AWJ20_341).
9) FMN => FAD. Reaction R00161. No gene is listed for this step.

Reaction sequence 9 (genes listed for only part of it):
1) L-Tryptophan => L-Formylkynurenine. L-Tryptophan + Oxygen <=> L-Formylkynurenine (R00678, EC 1.13.11.52). Catalysed by indoleamine 2,3-dioxygenase: BNA2 (AWJ20_653).
2) L-Formylkynurenine => L-Kynurenine. L-Formylkynurenine + H2O <=> Formate + L-Kynurenine (R01959, EC 3.5.1.9). Catalysed by kynurenine formamidase: BNA7 (AWJ20_847).
3) L-Kynurenine => 3-Hydroxy-L-kynurenine. L-Kynurenine + Oxygen + NADPH + H+ <=> 3-Hydroxy-L-kynurenine + NADP+ + H2O (R01960, EC 1.14.13.9). Catalysed by kynurenine 3-monooxygenase: BNA4 (AWJ20_204).
4) 3-Hydroxy-L-kynurenine => 3-Hydroxyanthranilate. 3-Hydroxy-L-kynurenine + H2O <=> 3-Hydroxyanthranilate + L-Alanine (R02668, EC 3.7.1.3). Catalysed by kynureninase: BNA5 (AWJ20_5039).
5) 3-Hydroxyanthranilate => 2-Amino-3-carboxymuconate semialdehyde. Reaction R02665. No gene is listed for this step.
6) 2-Amino-3-carboxymuconate semialdehyde => Quinolinate. Quinolinate + H2O <=> 2-Amino-3-carboxymuconate semialdehyde (R04293). Non-enzymatic.
7) Quinolinate => Nicotinate D-ribonucleotide. Nicotinate D-ribonucleotide + Diphosphate + CO2 <=> Quinolinate + 5-Phospho-alpha-D-ribose 1-diphosphate (R03348, EC 2.4.2.19). Catalysed by nicotinate-nucleotide pyrophosphorylase (carboxylating): BNA6 (AWJ20_828).
8) Nicotinate D-ribonucleotide => Deamino-NAD+. ATP + Nicotinate D-ribonucleotide <=> Diphosphate + Deamino-NAD+ (R03005, EC 2.7.7.1, 2.7.7.18). Catalysed by nicotinamide mononucleotide adenylyltransferase: NMA1 (AWJ20_2093).
9) Deamino-NAD+ => NAD+. ATP + Deamino-NAD+ + L-Glutamine + H2O <=> AMP + Diphosphate + NAD+ + L-Glutamate (R00257, EC 6.3.5.1). Catalysed by NAD+ synthase (glutamine-hydrolysing): QNS1 (AWJ20_2893).

Reaction sequence 10 (genes listed for only part of it):
1) L-Glutamyl-tRNA(Glu) => (S)-4-Amino-5-oxopentanoate. Reaction R04109. No gene is listed for this step.
2) (S)-4-Amino-5-oxopentanoate => 5-Aminolevulinate. Reaction R02272. No gene is listed for this step.
3) 5-Aminolevulinate => Porphobilinogen. Reaction R00036 (HEM2), as in step 2 of reaction sequence 1.
4) Porphobilinogen => Hydroxymethylbilane. Reaction R00084 (HEM3), as in step 3 of reaction sequence 1.
5) Hydroxymethylbilane => Uroporphyrinogen III. Reaction R03165 (HEM4), as in step 4 of reaction sequence 1.
6) Uroporphyrinogen III => Precorrin 2. 2 S-Adenosyl-L-methionine + Uroporphyrinogen III <=> 2 S-Adenosyl-L-homocysteine + Precorrin 2 (R03194, EC 2.1.1.107). Catalysed by uroporphyrin-III C-methyltransferase: MET1 (AWJ20_3462).
7) Precorrin 2 => Sirohydrochlorin. Precorrin 2 + NAD+ <=> Sirohydrochlorin + NADH + H+ (R03947, EC 1.3.1.76). Catalysed by precorrin-2 dehydrogenase / sirohydrochlorin ferrochelatase: MET8 (AWJ20_4352).
8) Sirohydrochlorin => Siroheme. Siroheme + 2 H+ <=> Fe2+ + Sirohydrochlorin (R02864, EC 4.99.1.4). Catalysed by precorrin-2 dehydrogenase / sirohydrochlorin ferrochelatase: MET8.

Reaction sequence 11 (genes listed for only part of it):
1) L-Glutamyl-tRNA(Glu) => (S)-4-Amino-5-oxopentanoate. Reaction R04109. No gene is listed for this step.
2) (S)-4-Amino-5-oxopentanoate => 5-Aminolevulinate. Reaction R02272. No gene is listed for this step.
3) 5-Aminolevulinate => Porphobilinogen. Reaction R00036 (HEM2), as in step 2 of reaction sequence 1.
4) Porphobilinogen => Hydroxymethylbilane. Reaction R00084 (HEM3), as in step 3 of reaction sequence 1.
5) Hydroxymethylbilane => Uroporphyrinogen III. Reaction R03165 (HEM4), as in step 4 of reaction sequence 1.
6) Uroporphyrinogen III => Coproporphyrinogen III. Reaction R03197 (HEM12), as in step 5 of reaction sequence 1.
7) Coproporphyrinogen III => Coproporphyrin III. Coproporphyrinogen III + 3 Oxygen <=> Coproporphyrin III + 3 Hydrogen peroxide (R04178, EC 1.3.3.15). Catalysed by protoporphyrinogen/coproporphyrinogen III oxidase: HEM14.
8) Coproporphyrin III => Fe-coproporphyrin III. Fe-coproporphyrin III + 2 H+ <=> Coproporphyrin III + Fe2+ (R11329, EC 4.99.1.9). Catalysed by protoporphyrin/coproporphyrin ferrochelatase: HEM15.
9) Fe-coproporphyrin III => Heme. Reaction R11522. No gene is listed for this step.

Reaction sequence 12 (genes listed for only part of it):
1) Glycine + NAD+ => ADP-5-ethyl-4-methylthiazole-2-carboxylate. NAD+ + Glycine + [Protein]-L-cysteine <=> ADP-5-ethyl-4-methylthiazole-2-carboxylate + Nicotinamide + [Protein]-dehydroalanine + 3 H2O (R10685, EC 2.4.2.60). Catalysed by cysteine-dependent adenosine diphosphate thiazole synthase: THI4 (AWJ20_4223).
2) ADP-5-ethyl-4-methylthiazole-2-carboxylate => 2-(2-Carboxy-4-methylthiazol-5-yl)ethyl phosphate. Reaction R10711. No gene is listed for this step.
3) New starting compound: Pyridoxal phosphate => 4-Amino-2-methyl-5-(phosphooxymethyl)pyrimidine. Reaction R10686. No gene is listed for this step.
4) 4-Amino-2-methyl-5-(phosphooxymethyl)pyrimidine => 4-Amino-5-hydroxymethyl-2-methylpyrimidine diphosphate. ATP + 4-Amino-2-methyl-5-(phosphooxymethyl)pyrimidine <=> ADP + 4-Amino-5-hydroxymethyl-2-methylpyrimidine diphosphate (R04509, EC 2.7.4.7). Catalysed by hydroxymethylpyrimidine/phosphomethylpyrimidine kinase / thiaminase: THI22 (AWJ20_1019).
5) 4-Amino-5-hydroxymethyl-2-methylpyrimidine diphosphate + 2-(2-Carboxy-4-methylthiazol-5-yl)ethyl phosphate => Thiamin monophosphate. 4-Amino-5-hydroxymethyl-2-methylpyrimidine diphosphate + 2-(2-Carboxy-4-methylthiazol-5-yl)ethyl phosphate <=> Thiamin monophosphate + Diphosphate + CO2 (R10712, EC 2.5.1.3). Catalysed by thiamine-phosphate diphosphorylase / hydroxyethylthiazole kinase: THI6 (AWJ20_724).
6) Thiamin monophosphate => Thiamine. Thiamin monophosphate + H2O <=> Thiamine + Orthophosphate (R02135, EC 3.1.3.1). Catalysed by alkaline phosphatase: PHO8.
7) Thiamine => Thiamin diphosphate. ATP + Thiamine <=> AMP + Thiamin diphosphate (R00619, EC 2.7.6.2). Catalysed by thiamine pyrophosphokinase: THI80 (AWJ20_2853).

Reaction sequence 13 (genes listed for only part of it):
1) IMP => N6-(1,2-Dicarboxyethyl)-AMP. GTP + IMP + L-Aspartate <=> GDP + Orthophosphate + N6-(1,2-Dicarboxyethyl)-AMP (R01135, EC 6.3.4.4). Catalysed by adenylosuccinate synthase: ADE12 (AWJ20_1265).
2) N6-(1,2-Dicarboxyethyl)-AMP => AMP. N6-(1,2-Dicarboxyethyl)-AMP <=> Fumarate + AMP (R01083, EC 4.3.2.2). Catalysed by adenylosuccinate lyase: ADE13 (AWJ20_2881).
3) AMP => ADP. ATP + AMP <=> 2 ADP (R00127, EC 2.7.4.3). Catalysed by adenylate kinase: ADK1 (AWJ20_4379); adenylate kinase: FAP7 (AWJ20_5038). Alternatively: Nucleoside triphosphate + AMP <=> NDP + ADP (R00333, EC 2.7.4.10). Catalysed by nucleoside-triphosphate--adenylate kinase: ADK2 (AWJ20_1504).
4) ADP => ATP. Reaction R00331. No gene is listed for this step.

Reaction sequence 14 (genes listed for only part of it):
1) 3-Methyl-2-oxobutanoic acid => 2-Dehydropantoate. 5,10-Methylenetetrahydrofolate + 3-Methyl-2-oxobutanoic acid + H2O <=> Tetrahydrofolate + 2-Dehydropantoate (R01226, EC 2.1.2.11). Catalysed by 3-methyl-2-oxobutanoate hydroxymethyltransferase: ECM31 (AWJ20_2455).
2) 2-Dehydropantoate => (R)-Pantoate. Reaction R02472. No gene is listed for this step.
3) New starting compound: Spermine => 3-Aminopropanal. Spermine + Oxygen + H2O <=> Spermidine + 3-Aminopropanal + Hydrogen peroxide (R09076, EC 1.5.3.17). Catalysed by polyamine oxidase: FMS1 (AWJ20_1654), FMS1 (AWJ20_390), FMS1 (AWJ20_4168).
4) 3-Aminopropanal => beta-Alanine. 3-Aminopropanal + NAD+ + H2O <=> beta-Alanine + NADH + H+ (R00904, EC 1.2.1.3). Catalysed by aldehyde dehydrogenase (NAD+): ALD4 (AWJ20_1758), ALD2 (AWJ20_1884), ALD5 (AWJ20_1916), HFD1 (AWJ20_4602).
5) (R)-Pantoate + beta-Alanine => Pantothenate. ATP + (R)-Pantoate + beta-Alanine <=> AMP + Diphosphate + Pantothenate (R02473, EC 6.3.2.1). Catalysed by pantoate--beta-alanine ligase: PAN6 (AWJ20_3325).

Reaction sequence 15 (genes listed for only part of it):
1) UMP <=> UDP. ATP + UMP <=> ADP + UDP (R00158, EC 2.7.4.14). Catalysed by UMP-CMP kinase: URA6 (AWJ20_460).
2) UDP <=> UTP. Reaction R00156. No gene is listed for this step.
3) UTP => CTP. ATP + UTP + Ammonia <=> ADP + Orthophosphate + CTP (R00571, EC 6.3.4.2). Catalysed by CTP synthase: URA7 (AWJ20_3840). Alternatively: ATP + UTP + L-Glutamine + H2O <=> ADP + Orthophosphate + CTP + L-Glutamate (R00573, EC 6.3.4.2). Catalysed by CTP synthase: URA7.
4) CTP <=> CDP. Reaction R00570. No gene is listed for this step.

Reaction sequence 16 (genes listed for only part of it):
1) GTP => (8S)-3',8-Cyclo-7,8-dihydroguanosine 5'-triphosphate. Reaction R09394. No gene is listed for this step.
2) (8S)-3',8-Cyclo-7,8-dihydroguanosine 5'-triphosphate => Precursor Z. Reaction R11372. No gene is listed for this step.
3) Precursor Z => Molybdopterin. Precursor Z + 2 Thiocarboxy-[sulfur-carrier protein] <=> Molybdopterin + 2 Sulfur-carrier protein (R09395, EC 2.8.1.12). Catalysed by molybdopterin synthase catalytic subunit: AWJ20_3089.
4) Molybdopterin => Adenylated molybdopterin. ATP + Molybdopterin <=> Diphosphate + Adenylated molybdopterin (R09726, EC 2.7.7.75). Catalysed by gephyrin: AWJ20_3975.
5) Adenylated molybdopterin => Molybdoenzyme molybdenum cofactor. Adenylated molybdopterin + Molybdate <=> Molybdoenzyme molybdenum cofactor + AMP + H2O (R09735, EC 2.10.1.1). Catalysed by gephyrin: AWJ20_3975.

Further reactions:
L-Glutamate => L-Glutamyl-tRNA(Glu). tRNA(Glu) + L-Glutamate + ATP <=> L-Glutamyl-tRNA(Glu) + Diphosphate + AMP (R05578, EC 6.1.1.17). Catalysed by glutamyl-tRNA synthetase: GUS1 (AWJ20_1762), MSE1 (AWJ20_1858).
Malonyl-[acp] methyl ester => 3-Ketoglutaryl-[acp] methyl ester. Malonyl-[acp] methyl ester + Malonyl-[acyl-carrier protein] <=> 3-Ketoglutaryl-[acp] methyl ester + CO2 + Acyl-carrier protein (R10115, EC 2.3.1.179). Catalysed by 3-oxoacyl-[acyl-carrier-protein] synthase II: CEM1 (AWJ20_2838).
3-Ketoglutaryl-[acp] methyl ester => 3-Hydroxyglutaryl-[acp] methyl ester. 3-Ketoglutaryl-[acp] methyl ester + NADPH + H+ <=> 3-Hydroxyglutaryl-[acp] methyl ester + NADP+ (R10116, EC 1.1.1.100). Catalysed by 3-oxoacyl-[acyl-carrier protein] reductase: SPS19 (AWJ20_3114), SPS19 (AWJ20_3260).
Glutaryl-[acp] methyl ester => 3-Ketopimeloyl-[acp] methyl ester. Glutaryl-[acp] methyl ester + Malonyl-[acyl-carrier protein] <=> 3-Ketopimeloyl-[acp] methyl ester + CO2 + Acyl-carrier protein (R10119, EC 2.3.1.179). Catalysed by 3-oxoacyl-[acyl-carrier-protein] synthase II: CEM1.
3-Ketopimeloyl-[acp] methyl ester => 3-Hydroxypimeloyl-[acp] methyl ester. 3-Ketopimeloyl-[acp] methyl ester + NADPH + H+ <=> 3-Hydroxypimeloyl-[acp] methyl ester + NADP+ (R10120, EC 1.1.1.100). Catalysed by 3-oxoacyl-[acyl-carrier protein] reductase: SPS19.
5-Methoxy-2-methyl-3-(all-trans-polyprenyl)benzene-1,4-diol => 3-Demethylubiquinol. 5-Methoxy-2-methyl-3-(all-trans-polyprenyl)benzene-1,4-diol + Reduced acceptor + Oxygen <=> 3-Demethylubiquinol + Acceptor + H2O (R12067, EC 1.14.99.60). Catalysed by 3-demethoxyubiquinol 3-hydroxylase: CAT5.
D-Fructose 6-phosphate => D-Mannose 6-phosphate. D-Mannose 6-phosphate <=> D-Fructose 6-phosphate (R00772, EC 5.3.1.8). Catalysed by mannose-6-phosphate isomerase: PMI40 (AWJ20_1851).
D-Mannose 6-phosphate <=> D-Mannose 1-phosphate (R01818, EC 5.4.2.8). Catalysed by phosphomannomutase: SEC53 (AWJ20_1952).
D-Mannose 1-phosphate => GDP-mannose. GTP + D-Mannose 1-phosphate <=> Diphosphate + GDP-mannose (R00885, EC 2.7.7.13). Catalysed by mannose-1-phosphate guanylyltransferase: PSA1 (AWJ20_3303), PSA1 (AWJ20_4060).
D-Glucose 1-phosphate => UDP-glucose. UTP + D-Glucose 1-phosphate <=> Diphosphate + UDP-glucose (R00289, EC 2.7.7.9). Catalysed by UTP--glucose-1-phosphate uridylyltransferase: UGP1 (AWJ20_1132).
D-Glucuronate => L-Gulonate. L-Gulonate + NADP+ <=> D-Glucuronate + NADPH + H+ (R01481, EC 1.1.1.2). Catalysed by alcohol dehydrogenase (NADP+): ADH6 (AWJ20_360).
L-Gulonate => L-Gulono-1,4-lactone. L-Gulono-1,4-lactone + H2O <=> L-Gulonate (R02933, EC 3.1.1.17). Catalysed by gluconolactonase: AWJ20_2755, AWJ20_3546.
2-Oxo-3-hydroxy-4-phosphobutanoate <=> O-Phospho-4-hydroxy-L-threonine. O-Phospho-4-hydroxy-L-threonine + 2-Oxoglutarate <=> 2-Oxo-3-hydroxy-4-phosphobutanoate + L-Glutamate (R05085, EC 2.6.1.52). Catalysed by phosphoserine aminotransferase: SER1 (AWJ20_4903).
Pyridoxine phosphate => Pyridoxal phosphate. Pyridoxine phosphate + Oxygen <=> Hydrogen peroxide + Pyridoxal phosphate (R00278, EC 1.4.3.5). Catalysed by pyridoxamine 5'-phosphate oxidase: AWJ20_4804.
(R)-4'-Phosphopantothenoyl-L-cysteine => Pantetheine 4'-phosphate. (R)-4'-Phosphopantothenoyl-L-cysteine <=> Pantetheine 4'-phosphate + CO2 (R03269, EC 4.1.1.36). Catalysed by phosphopantothenoylcysteine decarboxylase: CAB3 (AWJ20_5192).
8-Amino-7-oxononanoate => 7,8-Diaminononanoate. S-Adenosyl-L-methionine + 8-Amino-7-oxononanoate <=> S-Adenosyl-4-methylthio-2-oxobutanoate + 7,8-Diaminononanoate (R03231, EC 2.6.1.62). Catalysed by adenosylmethionine---8-amino-7-oxononanoate aminotransferase: BIO3 (AWJ20_1106).
Dethiobiotin => Biotin. Dethiobiotin + Sulfur donor + 2 S-Adenosyl-L-methionine + 2 e- + 2 H+ <=> Biotin + 2 L-Methionine + 2 5'-Deoxyadenosine (R01078, EC 2.8.1.6). Catalysed by biotin synthase: BIO2 (AWJ20_2773).
L-Valine <=> 3-Methyl-2-oxobutanoic acid. L-Valine + 2-Oxoglutarate <=> 3-Methyl-2-oxobutanoic acid + L-Glutamate (R01214, EC 2.6.1.42). Catalysed by branched-chain amino acid aminotransferase: BAT1 (AWJ20_2199), BAT2 (AWJ20_3272).
Pantothenate => D-4'-Phosphopantothenate. ATP + Pantothenate <=> ADP + D-4'-Phosphopantothenate (R03018, EC 2.7.1.33). Catalysed by type II pantothenate kinase: CAB1 (AWJ20_1863).
Dephospho-CoA => CoA. ATP + Dephospho-CoA <=> ADP + CoA (R00130, EC 2.7.1.24). Catalysed by dephospho-CoA kinase: CAB5 (AWJ20_4463).
[Glycine cleavage system H]-N6-octanoyl-L-lysine => Dihydrolipoylprotein. [Glycine cleavage system H]-N6-octanoyl-L-lysine + [Fe-S] cluster scaffold protein carrying a [4Fe-4S]2+ cluster + 2 S-Adenosyl-L-methionine + 2 Reduced [2Fe-2S] ferredoxin + 8 H+ <=> Dihydrolipoylprotein + [Fe-S] cluster scaffold protein + 2 Hydrogen sulfide + 4 Fe2+ + 2 L-Methionine + 2 5'-Deoxyadenosine + 2 Oxidized [2Fe-2S] ferredoxin (R12424, EC 2.8.1.8). Catalysed by lipoyl synthase: LIP5.
D-Ribose 5-phosphate + D-Glyceraldehyde 3-phosphate + L-Glutamine => Pyridoxal phosphate. D-Ribose 5-phosphate + D-Glyceraldehyde 3-phosphate + L-Glutamine <=> Pyridoxal phosphate + L-Glutamate + 3 H2O + Orthophosphate (R10089, EC 4.3.3.6). Catalysed by pyridoxal 5'-phosphate synthase pdxS subunit: SNZ1 (AWJ20_5148).
Chorismate => 4-Amino-4-deoxychorismate. Chorismate + L-Glutamine <=> 4-Amino-4-deoxychorismate + L-Glutamate (R01716, EC 2.6.1.85). Catalysed by para-aminobenzoate synthetase: ABZ1 (AWJ20_1069).
4-Amino-4-deoxychorismate => 4-Aminobenzoate. 4-Amino-4-deoxychorismate <=> 4-Aminobenzoate + Pyruvate (R05553, EC 4.1.3.38). Catalysed by 4-amino-4-deoxychorismate lyase: ABZ2 (AWJ20_3155).
Phylloquinone => Phylloquinol. Phylloquinone + NADH + H+ <=> Phylloquinol + NAD+ (R03816, EC 1.6.5.2). Catalysed by NAD(P)H dehydrogenase (quinone): PST2 (AWJ20_2714), PST2 (AWJ20_3567), YCP4 (AWJ20_3568).
Heme => Heme O. Heme + H2O + trans,trans-Farnesyl diphosphate <=> Heme O + Diphosphate (R07411, EC 2.5.1.141). Catalysed by heme o synthase: COX10 (AWJ20_114).
Heme O => Heme A. Heme O + H2O + 2 Acceptor <=> Heme A + 2 Reduced acceptor (R07412, EC 1.17.99.9). Catalysed by heme a synthase: COX15 (AWJ20_5024).
GTP => 7,8-Dihydroneopterin 3'-triphosphate. GTP + H2O <=> 7,8-Dihydroneopterin 3'-triphosphate + Formate (R00424, EC 3.5.4.16). Catalysed by GTP cyclohydrolase IA: FOL2.
4-Methyl-5-(2-phosphooxyethyl)thiazole + 4-Amino-5-hydroxymethyl-2-methylpyrimidine diphosphate => Thiamin monophosphate. 4-Amino-5-hydroxymethyl-2-methylpyrimidine diphosphate + 4-Methyl-5-(2-phosphooxyethyl)thiazole <=> Diphosphate + Thiamin monophosphate (R03223, EC 2.5.1.3). Catalysed by thiamine-phosphate diphosphorylase / hydroxyethylthiazole kinase: THI6.
Menaquinone => Menaquinol. Menaquinone + H+ + NADH <=> Menaquinol + NAD+ (R02964, EC 1.6.5.2). Catalysed by NAD(P)H dehydrogenase (quinone): PST2, YCP4.
NAD+ => NADP+. ATP + NAD+ <=> ADP + NADP+ (R00104, EC 2.7.1.23). Catalysed by NAD+ kinase: YEF1 (AWJ20_555).
Dihydrofolate <=> Folate. Dihydrofolate + NAD+ <=> Folate + NADH + H+ (R02235, EC 1.5.1.3). Catalysed by dihydrofolate reductase: DFR1.
Folate => Tetrahydrofolate. Tetrahydrofolate + 2 NAD+ <=> Folate + 2 NADH + 2 H+ (R00937, EC 1.5.1.3). Catalysed by dihydrofolate reductase: DFR1.
Tetrahydrofolate <=> THF-L-glutamate. ATP + Tetrahydrofolate + L-Glutamate <=> ADP + Orthophosphate + THF-L-glutamate (R00942, EC 6.3.2.17). Catalysed by folylpolyglutamate synthase: MET7.
Folate => Tetrahydrofolate. Tetrahydrofolate + 2 NADP+ <=> Folate + 2 NADPH + 2 H+ (R00940, EC 1.5.1.3). Catalysed by dihydrofolate reductase: DFR1.
Dihydrofolate <=> Folate. Dihydrofolate + NADP+ <=> Folate + NADPH + H+ (R02236, EC 1.5.1.3). Catalysed by dihydrofolate reductase: DFR1.
Thiamine => 5-(2-Hydroxyethyl)-4-methylthiazole + 4-Amino-5-hydroxymethyl-2-methylpyrimidine. Thiamine + H2O <=> 4-Amino-5-hydroxymethyl-2-methylpyrimidine + 5-(2-Hydroxyethyl)-4-methylthiazole + H+ (R02133, EC 3.5.99.2). Catalysed by hydroxymethylpyrimidine/phosphomethylpyrimidine kinase / thiaminase: THI22.
4-Amino-5-hydroxymethyl-2-methylpyrimidine => 4-Amino-2-methyl-5-(phosphooxymethyl)pyrimidine. ATP + 4-Amino-5-hydroxymethyl-2-methylpyrimidine <=> ADP + 4-Amino-2-methyl-5-(phosphooxymethyl)pyrimidine (R03471, EC 2.7.1.49). Catalysed by hydroxymethylpyrimidine/phosphomethylpyrimidine kinase / thiaminase: THI22.
5-(2-Hydroxyethyl)-4-methylthiazole => 4-Methyl-5-(2-phosphooxyethyl)thiazole. ATP + 5-(2-Hydroxyethyl)-4-methylthiazole <=> ADP + 4-Methyl-5-(2-phosphooxyethyl)thiazole (R04448, EC 2.7.1.50). Catalysed by thiamine-phosphate diphosphorylase / hydroxyethylthiazole kinase: THI6.
Enzyme N6-(dihydrolipoyl)lysine <=> Enzyme N6-(lipoyl)lysine. Enzyme N6-(dihydrolipoyl)lysine + NAD+ <=> Enzyme N6-(lipoyl)lysine + NADH + H+ (R07618, EC 1.8.1.4). Catalysed by dihydrolipoyl dehydrogenase: LPD1 (AWJ20_96).
Pyridoxal <=> Pyridoxal phosphate. ATP + Pyridoxal <=> ADP + Pyridoxal phosphate (R00174, EC 2.7.1.35). Catalysed by pyridoxine kinase: BUD17 (AWJ20_2528).
L-Methionine => S-Adenosyl-L-methionine. Orthophosphate + Diphosphate + S-Adenosyl-L-methionine <=> ATP + L-Methionine + H2O (R00177, EC 2.5.1.6). Catalysed by S-adenosylmethionine synthetase: SAM2 (AWJ20_4332).
Nicotinamide => Nicotinate. Nicotinamide + H2O <=> Nicotinate + Ammonia (R01268, EC 3.5.1.19). Catalysed by nicotinamidase: PNC1 (AWJ20_4246).
Pyridoxine <=> Pyridoxine phosphate. ATP + Pyridoxine <=> ADP + Pyridoxine phosphate (R01909, EC 2.7.1.35). Catalysed by pyridoxine kinase: BUD17.
3-(4-Hydroxyphenyl)pyruvate => Homogentisate. 3-(4-Hydroxyphenyl)pyruvate + Oxygen <=> Homogentisate + CO2 (R02521, EC 1.13.11.27). Catalysed by 4-hydroxyphenylpyruvate dioxygenase: AWJ20_1597.
L-Cysteine => [Enzyme]-S-sulfanylcysteine. [Enzyme]-cysteine + L-Cysteine <=> [Enzyme]-S-sulfanylcysteine + L-Alanine (R07460, EC 2.8.1.7). Catalysed by cysteine desulfurase: NFS1 (AWJ20_145).
7,8-Dihydrobiopterin => Tetrahydrobiopterin. Tetrahydrobiopterin + NADP+ <=> 7,8-Dihydrobiopterin + NADPH + H+ (R11765, EC 1.5.1.3). Catalysed by dihydrofolate reductase: DFR1.
THF-polyglutamate <=> THF-polyglutamate. ATP + THF-polyglutamate(n) + L-Glutamate <=> ADP + Orthophosphate + THF-polyglutamate(n+1) (R04241, EC 6.3.2.17). Catalysed by folylpolyglutamate synthase: MET7.

The pathway described above: Biosynthesis of cofactors - Sugiyamaella lignohabitans
KEGG pathway slb01240
Class: Pathway map

Modules complete in this genome:
Ubiquinone biosynthesis, eukaryotes, 4-hydroxybenzoate + polyprenyl-PP => ubiquinone (M00128)
De novo pyrimidine biosynthesis, glutamine (+ PRPP) => UMP (M00051)
C1-unit interconversion, eukaryotes (M00141)
Glutathione biosynthesis, glutamate => glutathione (M00118)
Heme biosynthesis, animals and fungi, glycine => heme (M00868)
Lipoic acid biosynthesis, octanoyl-CoA => dihydrolipoyl-E2 (M00884)
